One subsystem of 214856.0 (lanl/friendlyNets), a genome-scale metabolic model of Alistipes finegoldii: 5 reactions and 11 genes.
The model file names no subsystems; reactions are grouped by the subsystem or pathway that their identifiers have in BiGG, VMH, KEGG or MetaCyc, so a group may be only a fragment of its pathway.

1. dTTP:alpha-D-glucose-1-phosphate thymidylyltransferase, EC 2.7.7.24
   Glucose-1-phosphate + TTP -> PPi + dTDPglucose  (cytosol)
   Genes: BDF64119.1 or BDF65705.1

2. dTDPglucose 4,6-hydro-lyase, EC 4.2.1.46
   dTDPglucose -> H2O + dTDP-4-oxo-6-deoxy-D-glucose  (cytosol)
   Genes: BDF65550.1 or BDF65702.1 or BDF64124.1 or BDF64106.1

3. dTDP-4-dehydro-6-deoxy-D-glucose 3,5-epimerase, EC 5.1.3.13
   dTDP-4-oxo-6-deoxy-D-glucose <-> dTDP-4-oxo-L-rhamnose  (cytosol)
   Genes: BDF65704.1 or BDF64120.1

4. dTDP-6-deoxy-L-mannose:NADP+ 4-oxidoreductase, EC 1.1.1.133
   dTDP-rhamnose + NADP <-> NADPH + H+ + dTDP-4-oxo-L-rhamnose  (cytosol)
   Genes: BDF65703.1 or BDF64121.1

5. 1D-myo-Inositol 3-phosphate phosphohydrolase, EC 3.1.3.25
   Inositol 3-phosphate + H2O -> Phosphate + L-Inositol  (cytosol)
   Genes: BDF65860.1

Subsystem: Streptomycin biosynthesis